Pathway: Biotin metabolism - Candidatus Endomicrobiellum trichonymphae Rs-D17
KEGG pathway eti00780
Organism: Candidatus Endomicrobiellum trichonymphae Rs-D17 (Prokaryotes > Bacteria > Elusimicrobiota > Endomicrobiellum)
Derived from the reference map by orthology, which does not show that the pathway is active here.
Only part of this genome's gene assignments is listed here.
Class: Metabolism > Metabolism of cofactors and vitamins

Biotin biosynthesis, pimeloyl-ACP/CoA => biotin (module M00123, complete in this genome):
1) Pimeloyl-[acyl-carrier protein] => 8-Amino-7-oxononanoate. Pimeloyl-[acyl-carrier protein] + L-Alanine <=> 8-Amino-7-oxononanoate + Acyl-carrier protein + CO2 (R10124, EC 2.3.1.47). Catalysed by 8-amino-7-oxononanoate synthase: bioF (RSTT_527).
2) New starting compound: Pimeloyl-CoA => 8-Amino-7-oxononanoate. Pimeloyl-CoA + L-Alanine <=> 8-Amino-7-oxononanoate + CoA + CO2 (R03210, EC 2.3.1.47). Catalysed by 8-amino-7-oxononanoate synthase: bioF.
3) 8-Amino-7-oxononanoate => 7,8-Diaminononanoate. S-Adenosyl-L-methionine + 8-Amino-7-oxononanoate <=> S-Adenosyl-4-methylthio-2-oxobutanoate + 7,8-Diaminononanoate (R03231, EC 2.6.1.62). Catalysed by adenosylmethionine---8-amino-7-oxononanoate aminotransferase: bioA (RSTT_526).
4) 7,8-Diaminononanoate => Dethiobiotin. ATP + 7,8-Diaminononanoate + CO2 <=> ADP + Orthophosphate + Dethiobiotin (R03182, EC 6.3.3.3). Catalysed by dethiobiotin synthetase: bioD (RSTT_525).
5) Dethiobiotin => Biotin. Dethiobiotin + Sulfur donor + 2 S-Adenosyl-L-methionine + 2 e- + 2 H+ <=> Biotin + 2 L-Methionine + 2 5'-Deoxyadenosine (R01078, EC 2.8.1.6). Catalysed by biotin synthase: bioB (RSTT_689).

Pimeloyl-ACP biosynthesis, BioC-BioH pathway, malonyl-ACP => pimeloyl-ACP (module M00572, partly present):
1) Malonyl-[acyl-carrier protein] => Malonyl-[acp] methyl ester. Reaction R09543.
2) Malonyl-[acp] methyl ester => 3-Ketoglutaryl-[acp] methyl ester. Malonyl-[acp] methyl ester + Malonyl-[acyl-carrier protein] <=> 3-Ketoglutaryl-[acp] methyl ester + CO2 + Acyl-carrier protein (R10115, EC 2.3.1.179). Catalysed by 3-oxoacyl-[acyl-carrier-protein] synthase II: fabF (RSTT_562).
3) 3-Ketoglutaryl-[acp] methyl ester => 3-Hydroxyglutaryl-[acp] methyl ester. 3-Ketoglutaryl-[acp] methyl ester + NADPH + H+ <=> 3-Hydroxyglutaryl-[acp] methyl ester + NADP+ (R10116, EC 1.1.1.100). Catalysed by 3-oxoacyl-[acyl-carrier protein] reductase: fabG (RSTT_523), fabG (RSTT_564).
4) 3-Hydroxyglutaryl-[acp] methyl ester => Enoylglutaryl-[acp] methyl ester. 3-Hydroxyglutaryl-[acp] methyl ester <=> Enoylglutaryl-[acp] methyl ester + H2O (R10117, EC 4.2.1.59). Catalysed by 3-hydroxyacyl-[acyl-carrier-protein] dehydratase: fabA (RSTT_571).
5) Enoylglutaryl-[acp] methyl ester => Glutaryl-[acp] methyl ester. Reaction R10118.
6) Glutaryl-[acp] methyl ester => 3-Ketopimeloyl-[acp] methyl ester. Glutaryl-[acp] methyl ester + Malonyl-[acyl-carrier protein] <=> 3-Ketopimeloyl-[acp] methyl ester + CO2 + Acyl-carrier protein (R10119, EC 2.3.1.179). Catalysed by 3-oxoacyl-[acyl-carrier-protein] synthase II: fabF.
7) 3-Ketopimeloyl-[acp] methyl ester => 3-Hydroxypimeloyl-[acp] methyl ester. 3-Ketopimeloyl-[acp] methyl ester + NADPH + H+ <=> 3-Hydroxypimeloyl-[acp] methyl ester + NADP+ (R10120, EC 1.1.1.100). Catalysed by 3-oxoacyl-[acyl-carrier protein] reductase: fabG.
8) 3-Hydroxypimeloyl-[acp] methyl ester => Enoylpimeloyl-[acp] methyl ester. 3-Hydroxypimeloyl-[acp] methyl ester <=> Enoylpimeloyl-[acp] methyl ester + H2O (R10121, EC 4.2.1.59). Catalysed by 3-hydroxyacyl-[acyl-carrier-protein] dehydratase: fabA.
9) Enoylpimeloyl-[acp] methyl ester => Pimeloyl-[acyl-carrier protein] methyl ester. Reaction R10122.
10) Pimeloyl-[acyl-carrier protein] methyl ester => Pimeloyl-[acyl-carrier protein]. Reaction R09725.

Further reactions:
* 8-Amino-7-(carboxyamino)nonanoate => Dethiobiotin. 8-Amino-7-(carboxyamino)nonanoate + ATP <=> Dethiobiotin + ADP + Orthophosphate (R12934, EC 6.3.3.3). Catalysed by dethiobiotin synthetase: bioD.
* Biotin => Biotinyl-5'-AMP. ATP + Biotin <=> Diphosphate + Biotinyl-5'-AMP (R01074, EC 6.3.4.15). Catalysed by BirA family transcriptional regulator, biotin operon repressor / biotin---[acetyl-CoA-carboxylase] ligase: birA (RSTT_592).
* Biotinyl-5'-AMP => Holo-[carboxylase]. Biotinyl-5'-AMP + Apo-[carboxylase] <=> AMP + Holo-[carboxylase] (R05145, EC 6.3.4.15). Catalysed by BirA family transcriptional regulator, biotin operon repressor / biotin---[acetyl-CoA-carboxylase] ligase: birA.

Modules complete in this genome:
* Biotin biosynthesis, pimeloyl-ACP/CoA => biotin (M00123)
